One subsystem of GEM_coregene_L_jensenii_in_MRS (Wannesvb/2025_GEMS_syncom_vagina), a genome-scale metabolic model of Lactobacillus jensenii: 4 reactions and 1 gene.
The model file names no subsystems; reactions are grouped by the subsystem or pathway that their identifiers have in BiGG, VMH, KEGG or MetaCyc, so a group may be only a fragment of its pathway.

- Ferrypyoverdine P putida KT2440 specific [extracellular space] + H+ [periplasm] -> Ferrypyoverdine P putida KT2440 specific [periplasm] + H+ [cytosol]. Ferrypioverdine  Pputida specific  Ton dependent transport, no gene assigned.
- 2 Ferrypyoverdine P putida KT2440 specific + Reduced pyrroloquinoline-quinone <-> 2 Fe2+ + 2 H+ + Pyrroloquinoline-quinone + 2 Pyoverdine P putida specific in the periplasm. Ferrypyoverdine  dissociation reduction  Pputida specific, no gene assigned.
- ATP [cytosol] + H2O [cytosol] + Pyoverdine P putida specific [periplasm] -> ADP [cytosol] + H+ [cytosol] + Phosphate [cytosol] + Pyoverdine P putida specific [extracellular space]. Pyoverdine export system, encoded by GCF_027583935_1_ASM2758393v1_protein_faa_WP_006585085_1.
- Iron (Fe3+) + Pyoverdine P putida specific <-> Ferrypyoverdine P putida KT2440 specific in the extracellular space. Ferripyoverdine complex formation  P putida KT2440 specific, spontaneous (no gene).

Subsystem: Iron uptake and metabolism